Pyrimidine catabolism in Aerococcus viridans ATCC 11563
Subsystem of AGORA 1.03 Aerococcus viridans ATCC 11563, a genome-scale metabolic model of Aerococcus viridans ATCC 11563. It holds 8 reactions and 4 genes.

1. dCTP aminohydrolase (dUMP-forming) (DCTPAH)
   dCTP + 2 Water => dUMP + Ammonium + Diphosphate  (cytosol)
   Genes: g.2789.peg.1543

2. 5-Nucleotidase (dUMP) (NTD1), EC 3.1.3.5, 3.1.3.89
   dUMP + Water => Deoxyuridine + hydrogenphosphate  (cytosol)

3. Deoxycytidine Deaminase (DCYTD), EC 3.5.4.5
   Deoxycytidine + Water + proton => Deoxyuridine + Ammonium  (cytosol)
   Genes: g.2789.peg.1543 or g.2789.peg.1509

4. DUTP Diphosphatase (DUTPDP), EC 3.6.1.-, 3.6.1.23, 3.6.1.9
   dUTP + Water => dUMP + proton + Diphosphate  (cytosol)
   Genes: g.2789.peg.321 or g.2789.peg.7

5. 5-Nucleotidase (UMP) (NTD2), EC 3.1.3.5
   Water + UMP => hydrogenphosphate + Uridine  (cytosol)

6. 5-Nucleotidase (CMP) (NTD4), EC 3.1.3.5, 3.1.3.91
   CMP + Water => Cytidine + hydrogenphosphate  (cytosol)

7. Cytidine Deaminase (CYTD), EC 3.5.4.5
   Cytidine + Water + proton => Ammonium + Uridine  (cytosol)
   Genes: g.2789.peg.1543 or g.2789.peg.1509

8. 5-Nucleotidase (dTMP) (NTD5), EC 3.1.3.35, 3.1.3.5, 3.1.3.89
   dTMP + Water => hydrogenphosphate + Thymidine  (cytosol)

Genes: g.2789.peg.1543, g.2789.peg.1509, g.2789.peg.321, g.2789.peg.7